32021.6 (emmamglass/PATHGENN): Lysine biosynthesis
Organism: Campylobacter jejuni subsp. doylei
12 reactions and 13 genes.
The model file names no subsystems; reactions are grouped by the subsystem or pathway that their identifiers have in BiGG, VMH, KEGG or MetaCyc, so a group may be only a fragment of its pathway.
Gene identifiers with a prefix, such as cjd:JJD26997_0688, appear to be sequence matches in KEGG and can belong to other species.

1. N-Succinyl-LL-2,6-diaminoheptanedioate amidohydrolase, EC 3.5.1.18
   N-Succinyl-L-2,6-diaminopimelate + H2O <-> LL-2,6-Diaminopimelate + Succinate  (cytosol)
   Genes: cjd:JJD26997_0688

2. Ll-Dap Aminotransferase, EC 2.6.1.83
   2-Oxoglutarate + LL-2,6-Diaminopimelate -> H2O + L-Glutamate + H+ + tetrahydrodipicolinate  (cytosol)
   Genes: tid:Thein_0755

3. N-Succinyl-L-2,6-Diaminoheptanedioate:2-Oxoglutarate Amino-Transferase, EC 2.6.1.17
   2-Oxoglutarate + N-Succinyl-L-2,6-diaminopimelate <-> L-Glutamate + N-Succinyl-L-2-amino-6-oxopimelate  (cytosol)
   Genes: cjd:JJD26997_0225

4. Succinyl-Coa:2,3,4,5-Tetrahydropyridine-2,6-Dicarboxylate N-Succinyltransferase, EC 2.3.1.117
   H2O + Succinyl-CoA + tetrahydrodipicolinate <-> N-Succinyl-L-2-amino-6-oxopimelate + CoA  (cytosol)
   Genes: cjd:JJD26997_1959

5. Acetyl-CoA:L-2,3,4,5-tetrahydrodipicolinate N2-acetyltransferase, EC 2.3.1.89
   tetrahydrodipicolinate + H2O + Acetyl-CoA <-> L-2-Acetamido-6-oxopimelate + CoA  (cytosol)
   Genes: pmq:PM3016_5483

6. (S)-2,3,4,5-tetrahydropyridine-2,6-dicarboxylate:NAD(P)+ oxidoreductase, EC 1.3.1.26
   NAD + tetrahydrodipicolinate <-> Dihydrodipicolinate + NADH + H+  (cytosol)
   Genes: cjd:JJD26997_0207

7. (S)-2,3,4,5-tetrahydropyridine-2,6-dicarboxylate:NAD(P)+ oxidoreductase, EC 1.3.1.26
   NADP + tetrahydrodipicolinate <-> NADPH + H+ + Dihydrodipicolinate  (cytosol)
   Genes: cjd:JJD26997_0207

8. DAPE, EC 5.1.1.7
   LL-2,6-Diaminopimelate <-> meso-2,6-Diaminopimelate  (cytosol)
   Genes: cjd:JJD26997_1883

9. Udp-N-Acetylmuramoyl-L-Alanyl-D-Glutamate:(L)-Meso-2,6-Diaminoheptanedioate Gamma-Ligase (Adp-Forming), EC 6.3.2.13
   meso-2,6-Diaminopimelate + UDP-N-acetylmuramoyl-L-alanyl-D-glutamate + ATP -> UDP-N-acetylmuramoyl-L-alanyl-D-gamma-glutamyl-meso-2-6-diaminopimelate + ADP + Phosphate + H+  (cytosol)
   Genes: cjd:JJD26997_2001

10. UDP-N-acetylmuramoyl-L-alanyl-D-glutamyl-meso-2,6-diaminopimeloyl-D-alanyl-D-alanine synthetase, EC 6.3.2.10, 6.3.2.15
   Ala-Ala + ATP + UDP-N-acetylmuramoyl-L-alanyl-D-gamma-glutamyl-meso-2-6-diaminopimelate <-> ADP + Phosphate + H+ + UDP-N-acetylmuramoyl-L-alanyl-D-glutamyl-6-carboxy-L-lysyl-D-alanyl- D-alanine  (cytosol)
   Genes: hmo:HM1_1592 or kim:G3T16_04170 or cjd:JJD26997_1216

11. DAP-decarboxylase, EC 4.1.1.20
   H+ + meso-2,6-Diaminopimelate -> L-Lysine + CO2  (cytosol)
   Genes: cjd:JJD26997_1651

12. N6-(L-1,3-Dicarboxypropyl)-L-Lysine:Nad+ Oxidoreductase (L-Lysine-Forming), EC 1.5.1.7
   Saccharopine + H2O + NAD <-> NADH + 2-Oxoglutarate + L-Lysine + H+  (cytosol)
   Genes: cjd:JJD26997_0186

Genes: pmq:PM3016_5483, cjd:JJD26997_0207, cjd:JJD26997_2001, hmo:HM1_1592, kim:G3T16_04170, cjd:JJD26997_1216, cjd:JJD26997_0688, cjd:JJD26997_1959, cjd:JJD26997_0225, tid:Thein_0755, cjd:JJD26997_1883, cjd:JJD26997_1651, cjd:JJD26997_0186